Glyoxylate and dicarboxylate metabolism in Anaerobutyricum hallii DSM 3353
Subsystem of Eubacterium_hallii_DSM_3353_kbase_refined (hzauzqy/Exogenous-Nutrients), a genome-scale metabolic model of Anaerobutyricum hallii DSM 3353. It holds 3 reactions and 8 genes.

reaction | equation | compartment | EC | gene rule | PMID
lacaldehyde reductase (S-propane-1,2-diol forming) | H+ + (S)-lactaldehyde + NADH <-> (S)-propane-1,2-diol + NAD+ | cytosol | 1.1.1.77 | Eubacterium_hallii_DSM_3353.fna_assembly.RAST.CDS.3034 | -
Phosphoglycolate Phosphatase | 2-phosphonatoglycolate(3-) + H2O -> glycolate + phosphate | cytosol | 3.1.3.18 | Eubacterium_hallii_DSM_3353.fna_assembly.RAST.CDS.1969 or Eubacterium_hallii_DSM_3353.fna_assembly.RAST.CDS.299 or Eubacterium_hallii_DSM_3353.fna_assembly.RAST.CDS.1195 | -
L(+)-tartrate dehydratase | L-tartrate -> H2O + Oxaloacetate | cytosol | 4.2.1.32 | Eubacterium_hallii_DSM_3353.fna_assembly.RAST.CDS.1643 or Eubacterium_hallii_DSM_3353.fna_assembly.RAST.CDS.157 or Eubacterium_hallii_DSM_3353.fna_assembly.RAST.CDS.158 or Eubacterium_hallii_DSM_3353.fna_assembly.RAST.CDS.1642 | -